One subsystem of AGORA2 Klebsiella sp M5al, a genome-scale metabolic model of Klebsiella sp M5al, version 2.01: 395 reactions (part 1 of 2).
Reactions are grouped by the subsystem they have in other AGORA2 strains.

reaction | equation | compartment | EC | gene rule | PMID
(S)-propane-1,2-diol diffusion extracellular to periplasm | (S)-propane-1,2-diol [extracellular] ⇌ (S)-propane-1,2-diol [periplasm] | several | - | - | -
S-Propane-1,2-diol facilitated transport, periplasmatic | (S)-propane-1,2-diol [periplasm] ⇌ (S)-propane-1,2-diol [cytoplasm] | several | - | - | -
1,5-Diaminopentane diffusion extracellular to periplasm | 1,5-Diaminopentane [extracellular] ⇌ 1,5-Diaminopentane [periplasm] | several | - | - | -
Lysine/Cadaverine antiporter, periplasmatic | 1,5-Diaminopentane [cytoplasm] + H+ [periplasm] + L-lysine [periplasm] ⇌ 1,5-Diaminopentane [periplasm] + H+ [cytoplasm] + L-lysine [cytoplasm] | several | - | - | -
L-lysine reversible transport via proton symport, periplasmatic | H+ [periplasm] + L-lysine [periplasm] ⇌ H+ [cytoplasm] + L-lysine [cytoplasm] | several | - | - | -
L-lysine transport out via proton antiport (cytoplasm to extracellular), periplasmatic | H+ [periplasm] + L-lysine [cytoplasm] → H+ [cytoplasm] + L-lysine [periplasm] | several | - | - | -
L-lysine diffusion extracellular to periplasm | L-lysine [extracellular] ⇌ L-lysine [periplasm] | several | - | - | -
L-lysine transport via ABC system, periplasmatic | ATP [cytoplasm] + H2O [cytoplasm] + L-lysine [periplasm] → ADP [cytoplasm] + H+ [cytoplasm] + L-lysine [cytoplasm] + phosphate [cytoplasm] | several | 3.6.3.21 | - | -
meso-2,6-Diaminoheptanedioate diffusion extracellular to periplasm | meso-2,6-Diaminoheptanedioate [extracellular] ⇌ meso-2,6-Diaminoheptanedioate [periplasm] | several | - | - | -
meso-2,6-Diaminoheptanedioate transport via proton symport, reversible, periplasmatic | meso-2,6-Diaminoheptanedioate [periplasm] + H+ [periplasm] ⇌ meso-2,6-Diaminoheptanedioate [cytoplasm] + H+ [cytoplasm] | several | - | - | -
2-Hydroxyphenylacetate diffusion extracellular to periplasm | 2-Hydroxyphenylacetate [extracellular] ⇌ 2-Hydroxyphenylacetate [periplasm] | several | - | - | -
2-Hydroxyphenylacetate transport in via proton symport reversible, periplasmatic | 2-Hydroxyphenylacetate [periplasm] + H+ [periplasm] ⇌ 2-Hydroxyphenylacetate [cytoplasm] + H+ [cytoplasm] | several | - | - | -
(3,4-dihydroxyphenyl)acetate diffusion extracellular to periplasm | (3,4-dihydroxyphenyl)acetate [extracellular] ⇌ (3,4-dihydroxyphenyl)acetate [periplasm] | several | - | - | -
(3,4-dihydroxyphenyl)acetate transport in via proton symport reversible, periplasmatic | (3,4-dihydroxyphenyl)acetate [periplasm] + H+ [periplasm] ⇌ (3,4-dihydroxyphenyl)acetate [cytoplasm] + H+ [cytoplasm] | several | - | - | -
3-Hydroxyphenylacetate diffusion extracellular to periplasm | 3-Hydroxyphenylacetate [extracellular] ⇌ 3-Hydroxyphenylacetate [periplasm] | several | - | - | -
3-Hydroxyphenylacetate transport in via proton symport reversible, periplasmatic | 3-Hydroxyphenylacetate [periplasm] + H+ [periplasm] ⇌ 3-Hydroxyphenylacetate [cytoplasm] + H+ [cytoplasm] | several | - | - | -
acetaldehyde diffusion extracellular to periplasm | Acetaldehyde [extracellular] ⇌ Acetaldehyde [periplasm] | several | - | - | -
Acetaldehyde Reversible Transport, periplasmatic | Acetaldehyde [periplasm] ⇌ Acetaldehyde [cytoplasm] | several | - | - | -
N-acetyl-D-glucosamine diffusion extracellular to periplasm | N-acetyl-D-glucosamine [extracellular] ⇌ N-acetyl-D-glucosamine [periplasm] | several | - | - | -
N-Acetyl-D-glucosamine transport via PEP:Pyr PTS, periplasmatic | N-acetyl-D-glucosamine [periplasm] + Phosphoenolpyruvate [cytoplasm] → N-acetyl-D-glucosamine 6-phosphate(2-) [cytoplasm] + Pyruvate [cytoplasm] | several | - | - | -
acetate diffusion extracellular to periplasm | Acetate [extracellular] ⇌ Acetate [periplasm] | several | - | - | -
acetate transporter, periplasmatic | Acetate [periplasm] ⇌ Acetate [cytoplasm] | several | - | - | -
Adenosine diffusion extracellular to periplasm | Adenosine [extracellular] ⇌ Adenosine [periplasm] | several | - | - | -
Adenosine Transport Cnt3, periplasmatic | Adenosine [periplasm] + H+ [periplasm] ⇌ Adenosine [cytoplasm] + H+ [cytoplasm] | several | - | - | -
Adenosylcobalamin diffusion extracellular to periplasm | Adenosylcobalamin [extracellular] ⇌ Adenosylcobalamin [periplasm] | several | - | - | -
Adenosylcobalamin transport via ABC system, periplasmatic | Adenosylcobalamin [periplasm] + ATP [cytoplasm] + H2O [cytoplasm] → Adenosylcobalamin [cytoplasm] + ADP [cytoplasm] + H+ [cytoplasm] + phosphate [cytoplasm] | several | - | - | -
2-Oxoglutarate diffusion extracellular to periplasm | 2-Oxoglutarate [extracellular] ⇌ 2-Oxoglutarate [periplasm] | several | - | - | -
2-oxoglutarate reversible transport via symport, periplasmatic | 2-Oxoglutarate [periplasm] + H+ [periplasm] ⇌ 2-Oxoglutarate [cytoplasm] + H+ [cytoplasm] | several | - | - | -
L-alanyl-L-aspartate diffusion extracellular to periplasm | L-alanyl-L-aspartate [extracellular] ⇌ L-alanyl-L-aspartate [periplasm] | several | - | - | -
L-alanyl-L-aspartate transport via ABC system, periplasmatic | L-alanyl-L-aspartate [periplasm] + ATP [cytoplasm] + H2O [cytoplasm] → ADP [cytoplasm] + L-alanyl-L-aspartate [cytoplasm] + H+ [cytoplasm] + phosphate [cytoplasm] | several | - | - | -
L-alanyl-L-glutamine diffusion extracellular to periplasm | L-alanyl-L-glutamine [extracellular] ⇌ L-alanyl-L-glutamine [periplasm] | several | - | - | -
L-alanyl-L-glutamine transport via ABC system, periplasmatic | L-alanyl-L-glutamine [periplasm] + ATP [cytoplasm] + H2O [cytoplasm] → ADP [cytoplasm] + L-alanyl-L-glutamine [cytoplasm] + H+ [cytoplasm] + phosphate [cytoplasm] | several | - | - | -
L-alanyl-L-glutamate diffusion extracellular to periplasm | L-alanyl-L-glutamate [extracellular] ⇌ L-alanyl-L-glutamate [periplasm] | several | - | - | -
L-alanyl-L-glutamate transport via ABC system, periplasmatic | L-alanyl-L-glutamate [periplasm] + ATP [cytoplasm] + H2O [cytoplasm] → ADP [cytoplasm] + L-alanyl-L-glutamate [cytoplasm] + H+ [cytoplasm] + phosphate [cytoplasm] | several | - | - | -
L-alanylglycine diffusion extracellular to periplasm | L-alanylglycine [extracellular] ⇌ L-alanylglycine [periplasm] | several | - | - | -
L-alanylglycine transport via ABC system, periplasmatic | L-alanylglycine [periplasm] + ATP [cytoplasm] + H2O [cytoplasm] → ADP [cytoplasm] + L-alanylglycine [cytoplasm] + H+ [cytoplasm] + phosphate [cytoplasm] | several | - | - | -
L-alanyl-L-histidine diffusion extracellular to periplasm | L-alanyl-L-histidine [extracellular] ⇌ L-alanyl-L-histidine [periplasm] | several | - | - | -
L-alanyl-L-histidine transport via ABC system, periplasmatic | L-alanyl-L-histidine [periplasm] + ATP [cytoplasm] + H2O [cytoplasm] → ADP [cytoplasm] + L-alanyl-L-histidine [cytoplasm] + H+ [cytoplasm] + phosphate [cytoplasm] | several | - | - | -
L-alanyl-L-leucine diffusion extracellular to periplasm | L-alanyl-L-leucine [extracellular] ⇌ L-alanyl-L-leucine [periplasm] | several | - | - | -
L-alanyl-L-leucine transport via ABC system, periplasmatic | L-alanyl-L-leucine [periplasm] + ATP [cytoplasm] + H2O [cytoplasm] → ADP [cytoplasm] + L-alanyl-L-leucine [cytoplasm] + H+ [cytoplasm] + phosphate [cytoplasm] | several | - | - | -
L-alanyl-L-threonine diffusion extracellular to periplasm | L-alanyl-L-threonine [extracellular] ⇌ L-alanyl-L-threonine [periplasm] | several | - | - | -
L-alanyl-L-threonine transport via ABC system, periplasmatic | L-alanyl-L-threonine [periplasm] + ATP [cytoplasm] + H2O [cytoplasm] → ADP [cytoplasm] + L-alanyl-L-threonine [cytoplasm] + H+ [cytoplasm] + phosphate [cytoplasm] | several | - | - | -
D-alanine diffusion extracellular to periplasm | D-alanine [extracellular] ⇌ D-alanine [periplasm] | several | - | - | -
D-Alanine Transport via Proton Symport, periplasmatic | D-alanine [periplasm] + H+ [periplasm] ⇌ D-alanine [cytoplasm] + H+ [cytoplasm] | several | - | - | -
L-alanine diffusion extracellular to periplasm | L-alanine [extracellular] ⇌ L-alanine [periplasm] | several | - | - | -
L-Alanine Reversible Transport via Proton Symport, periplasmatic | L-alanine [periplasm] + H+ [periplasm] ⇌ L-alanine [cytoplasm] + H+ [cytoplasm] | several | - | - | -
Allantoin diffusion extracellular to periplasm | Allantoin [extracellular] ⇌ Allantoin [periplasm] | several | - | - | -
Allatoin transport in via proton symport, periplasmatic | Allantoin [periplasm] + H+ [periplasm] ⇌ Allantoin [cytoplasm] + H+ [cytoplasm] | several | - | - | -
L-arabinose diffusion extracellular to periplasm | L-arabinose [extracellular] ⇌ L-arabinose [periplasm] | several | - | - | -
L-arabinose transport via ABC system, periplasmatic | L-arabinose [periplasm] + ATP [cytoplasm] + H2O [cytoplasm] → ADP [cytoplasm] + L-arabinose [cytoplasm] + H+ [cytoplasm] + phosphate [cytoplasm] | several | 3.6.3.17 | - | -
L-arabinose transport via proton symport, periplasmatic | L-arabinose [periplasm] + H+ [periplasm] ⇌ L-arabinose [cytoplasm] + H+ [cytoplasm] | several | - | - | -
Arbutin diffusion extracellular to periplasm | Arbutin [extracellular] ⇌ Arbutin [periplasm] | several | - | - | -
arbutin transport via PEP:Pyr PTS, periplasmatic | Arbutin [periplasm] + Phosphoenolpyruvate [cytoplasm] → Arbutin 6-phosphate [cytoplasm] + Pyruvate [cytoplasm] | several | - | - | -
L-arginine diffusion extracellular to periplasm | L-arginine [extracellular] ⇌ L-arginine [periplasm] | several | - | - | -
L-arginine transport via ABC system, periplasmatic | L-arginine [periplasm] + ATP [cytoplasm] + H2O [cytoplasm] → ADP [cytoplasm] + L-arginine [cytoplasm] + H+ [cytoplasm] + phosphate [cytoplasm] | several | 3.6.3.21 | - | -
Y+Lat2 Utilized Transport, periplasmatic | L-arginine [periplasm] + Ornithine [cytoplasm] ⇌ L-arginine [cytoplasm] + Ornithine [periplasm] | several | - | - | -
ornithine transport via ABC system, periplasmatic | ATP [cytoplasm] + H2O [cytoplasm] + Ornithine [periplasm] → ADP [cytoplasm] + H+ [cytoplasm] + Ornithine [cytoplasm] + phosphate [cytoplasm] | several | 3.6.3.21 | - | -
Ornithine diffusion extracellular to periplasm | Ornithine [extracellular] ⇌ Ornithine [periplasm] | several | - | - | -
arsenite diffusion extracellular to periplasm | arsenite [extracellular] ⇌ arsenite [periplasm] | several | - | - | -
arsenite transport via diffusion, periplasmatic | arsenite [periplasm] ⇌ arsenite [cytoplasm] | several | - | - | -
arsenate diffusion extracellular to periplasm | arsenate [extracellular] ⇌ arsenate [periplasm] | several | - | - | -
Arsenate transport via permease, periplasmatic | arsenate [periplasm] ⇌ arsenate [cytoplasm] | several | - | - | -
L-aspartate diffusion extracellular to periplasm | L-aspartate [extracellular] ⇌ L-aspartate [periplasm] | several | - | - | -
L-aspartate transport via ABC system, periplasmatic | L-aspartate [periplasm] + ATP [cytoplasm] + H2O [cytoplasm] → ADP [cytoplasm] + L-aspartate [cytoplasm] + H+ [cytoplasm] + phosphate [cytoplasm] | several | 3.6.3.21 | - | -
Aspartate transport via proton symport (2 H) irreversible, periplasmatic | L-aspartate [periplasm] + 2 H+ [periplasm] → L-aspartate [cytoplasm] + 2 H+ [cytoplasm] | several | - | - | -
L-asparate transport via proton symport (3 H), periplasmatic | L-aspartate [periplasm] + 3 H+ [periplasm] → L-aspartate [cytoplasm] + 3 H+ [cytoplasm] | several | - | - | -
L-aspartate transport in via proton symport, periplasmatic | L-aspartate [periplasm] + H+ [periplasm] → L-aspartate [cytoplasm] + H+ [cytoplasm] | several | - | - | -
butanesulfonate diffusion extracellular to periplasm | butanesulfonate [extracellular] ⇌ butanesulfonate [periplasm] | several | - | - | -
butanesulfonate transport via ABC system, periplasmatic | ATP [cytoplasm] + butanesulfonate [periplasm] + H2O [cytoplasm] → ADP [cytoplasm] + butanesulfonate [cytoplasm] + H+ [cytoplasm] + phosphate [cytoplasm] | several | - | - | -
calcium(2+) diffusion extracellular to periplasm | calcium(2+) [extracellular] ⇌ calcium(2+) [periplasm] | several | 3.6.3.8 | - | -
Calcium transport via proton antiport, irreversible, periplasmatic | calcium(2+) [periplasm] + H+ [cytoplasm] → calcium(2+) [cytoplasm] + H+ [periplasm] | several | - | - | -
Cob(I)alamin diffusion extracellular to periplasm | Cob(I)alamin [extracellular] ⇌ Cob(I)alamin [periplasm] | several | - | - | -
Cob(1)alamin transport via ABC system, periplasmatic | ATP [cytoplasm] + Cob(I)alamin [periplasm] + H2O [cytoplasm] → ADP [cytoplasm] + Cob(I)alamin [cytoplasm] + H+ [cytoplasm] + phosphate [cytoplasm] | several | 3.6.3.33 | - | -
Cob(II)alamin diffusion extracellular to periplasm | Cob(II)alamin [extracellular] ⇌ Cob(II)alamin [periplasm] | several | - | - | -
Cob(II)alamin transport via ABC system, periplasmatic | ATP [cytoplasm] + Cob(II)alamin [periplasm] + H2O [cytoplasm] → ADP [cytoplasm] + Cob(II)alamin [cytoplasm] + H+ [cytoplasm] + phosphate [cytoplasm] | several | - | - | -
cadmium transport out via ABC system, periplasmatic | ATP [cytoplasm] + Cadmium [cytoplasm] + H2O [cytoplasm] → ADP [cytoplasm] + Cadmium [periplasm] + H+ [cytoplasm] + phosphate [cytoplasm] | several | - | - | -
Cadmium diffusion extracellular to periplasm | Cadmium [extracellular] ⇌ Cadmium [periplasm] | several | - | - | -
cellobiose diffusion extracellular to periplasm | cellobiose [extracellular] ⇌ cellobiose [periplasm] | several | - | - | -
cellobiose transport via PEPPyr PTS, periplasmatic | cellobiose [periplasm] + Phosphoenolpyruvate [cytoplasm] → 6-Phospho-beta-D-glucosyl-(1,4)-D-glucose [cytoplasm] + Pyruvate [cytoplasm] | several | - | - | -
L-cysteinylglycine diffusion extracellular to periplasm | L-cysteinylglycine [extracellular] ⇌ L-cysteinylglycine [periplasm] | several | - | - | -
L-cysteinylglycine transport via ABC system, periplasmatic | ATP [cytoplasm] + L-cysteinylglycine [periplasm] + H2O [cytoplasm] → ADP [cytoplasm] + L-cysteinylglycine [cytoplasm] + H+ [cytoplasm] + phosphate [cytoplasm] | several | - | - | -
Choline diffusion extracellular to periplasm | Choline [extracellular] ⇌ Choline [periplasm] | several | - | - | -
choline transport via proton symport, reversible, periplasmatic | Choline [periplasm] + H+ [periplasm] ⇌ Choline [cytoplasm] + H+ [cytoplasm] | several | - | - | -
Citrate diffusion extracellular to periplasm | Citrate [extracellular] ⇌ Citrate [periplasm] | several | - | - | -
citrate transport in via proton symport, periplasmatic | Citrate [periplasm] + H+ [periplasm] → Citrate [cytoplasm] + H+ [cytoplasm] | several | - | - | -
iron (III) dicitrate transport via ABC system, periplasmatic | ATP [cytoplasm] + 2 Citrate [periplasm] + Fe3+ [periplasm] + H2O [cytoplasm] → ADP [cytoplasm] + 2 Citrate [cytoplasm] + Fe3+ [cytoplasm] + H+ [cytoplasm] + phosphate [cytoplasm] | several | - | - | -
Chloride diffusion extracellular to periplasm | Chloride [extracellular] ⇌ Chloride [periplasm] | several | - | - | -
Major Facilitator(MFS) TCDB:2.A.1.14.6, periplasmatic | Chloride [periplasm] ⇌ Chloride [cytoplasm] | several | - | - | -
carbon dioxide diffusion extracellular to periplasm | CO2 [extracellular] ⇌ CO2 [periplasm] | several | - | - | -
CO2 Transporter via Diffusion, periplasmatic | CO2 [periplasm] ⇌ CO2 [cytoplasm] | several | - | - | -
Co2+ diffusion extracellular to periplasm | Co2+ [extracellular] ⇌ Co2+ [periplasm] | several | - | - | -
cobalt transport in/out via permease (no H+), periplasmatic | Co2+ [cytoplasm] ⇌ Co2+ [periplasm] | several | - | - | -
cytosine diffusion extracellular to periplasm | cytosine [extracellular] ⇌ cytosine [periplasm] | several | - | - | -
cytosine transport in via proton symport, periplasmatic | cytosine [periplasm] + H+ [periplasm] → cytosine [cytoplasm] + H+ [cytoplasm] | several | - | - | -
Cu2+ diffusion extracellular to periplasm | Cu2+ [extracellular] ⇌ Cu2+ [periplasm] | several | - | - | -
Copper transport via ABC system, periplasmatic | ATP [cytoplasm] + Cu2+ [periplasm] + H2O [cytoplasm] → ADP [cytoplasm] + Cu2+ [cytoplasm] + H+ [cytoplasm] + phosphate [cytoplasm] | several | - | - | -
Copper export via ATPase, periplasmatic | ATP [cytoplasm] + Cu2+ [cytoplasm] + H2O [cytoplasm] → ADP [cytoplasm] + Cu2+ [periplasm] + H+ [cytoplasm] + phosphate [cytoplasm] | several | - | - | -
Cytidine diffusion extracellular to periplasm | Cytidine [extracellular] ⇌ Cytidine [periplasm] | several | - | - | -
Cytidine Transport in via Proton Symport, Reversible, periplasmatic | Cytidine [periplasm] + H+ [periplasm] ⇌ Cytidine [cytoplasm] + H+ [cytoplasm] | several | - | - | -
diacetyl transport out via proton antiport, periplasmatic | Diacetyl [cytoplasm] + H+ [periplasm] → Diacetyl [periplasm] + H+ [cytoplasm] | several | - | - | -
Diacetyl diffusion extracellular to periplasm | Diacetyl [extracellular] ⇌ Diacetyl [periplasm] | several | - | - | -
2-deoxyadenosine diffusion extracellular to periplasm | 2-deoxyadenosine [extracellular] ⇌ 2-deoxyadenosine [periplasm] | several | - | - | -
deoxyadenosine transport in via proton symport reversible, periplasmatic | 2-deoxyadenosine [periplasm] + H+ [periplasm] ⇌ 2-deoxyadenosine [cytoplasm] + H+ [cytoplasm] | several | - | - | -
Deoxycytidine diffusion extracellular to periplasm | Deoxycytidine [extracellular] ⇌ Deoxycytidine [periplasm] | several | - | - | -
deoxycytidine transport in via proton symport reversible, periplasmatic | Deoxycytidine [periplasm] + H+ [periplasm] ⇌ Deoxycytidine [cytoplasm] + H+ [cytoplasm] | several | - | - | -
Deoxyguanosine diffusion extracellular to periplasm | Deoxyguanosine [extracellular] ⇌ Deoxyguanosine [periplasm] | several | - | - | -
deoxyguanosine transport in via proton symport, periplasmatic | Deoxyguanosine [periplasm] + H+ [periplasm] → Deoxyguanosine [cytoplasm] + H+ [cytoplasm] | several | - | - | -
2,3-dihydroxicinnamic acid diffusion extracellular to periplasm | 2,3-dihydroxicinnamic acid [extracellular] ⇌ 2,3-dihydroxicinnamic acid [periplasm] | several | - | - | -
2,3-dihydroxicinnamic acid transport in via proton symport reversible, periplasmatic | 2,3-dihydroxicinnamic acid [periplasm] + H+ [periplasm] ⇌ 2,3-dihydroxicinnamic acid [cytoplasm] + H+ [cytoplasm] | several | - | - | -
3-(2,3-Dihydroxyphenyl)propanoate diffusion extracellular to periplasm | 3-(2,3-Dihydroxyphenyl)propanoate [extracellular] ⇌ 3-(2,3-Dihydroxyphenyl)propanoate [periplasm] | several | - | - | -
3-(2,3-Dihydroxyphenyl)propanoate transport in via proton symport reversible, periplasmatic | 3-(2,3-Dihydroxyphenyl)propanoate [periplasm] + H+ [periplasm] ⇌ 3-(2,3-Dihydroxyphenyl)propanoate [cytoplasm] + H+ [cytoplasm] | several | - | - | -
Deoxyinosine diffusion extracellular to periplasm | Deoxyinosine [extracellular] ⇌ Deoxyinosine [periplasm] | several | - | - | -
deoxyinosine transport in via proton symport, periplasmatic | Deoxyinosine [periplasm] + H+ [periplasm] → Deoxyinosine [cytoplasm] + H+ [cytoplasm] | several | - | - | -
2-deoxy-D-ribose diffusion extracellular to periplasm | 2-deoxy-D-ribose [extracellular] ⇌ 2-deoxy-D-ribose [periplasm] | several | - | - | -
Deoxyribose transport via ABC system, periplasmatic | ATP [cytoplasm] + 2-deoxy-D-ribose [periplasm] + H2O [cytoplasm] → ADP [cytoplasm] + 2-deoxy-D-ribose [cytoplasm] + H+ [cytoplasm] + phosphate [cytoplasm] | several | - | - | -
Deoxyuridine diffusion extracellular to periplasm | Deoxyuridine [extracellular] ⇌ Deoxyuridine [periplasm] | several | - | - | -
deoxyuridine transport in via proton symport, periplasmatic | Deoxyuridine [periplasm] + H+ [periplasm] → Deoxyuridine [cytoplasm] + H+ [cytoplasm] | several | - | - | -
etha[c] diffusion extracellular to periplasm | Ethanolamine [extracellular] ⇌ Ethanolamine [periplasm] | several | - | - | -
Ethanolamine transport in via proton symport, periplasmatic | Ethanolamine [periplasm] + H+ [periplasm] → Ethanolamine [cytoplasm] + H+ [cytoplasm] | several | - | - | -
ethanesulfonate diffusion extracellular to periplasm | ethanesulfonate [extracellular] ⇌ ethanesulfonate [periplasm] | several | - | - | -
ethanesulfonate transport via ABC system, periplasmatic | ATP [cytoplasm] + ethanesulfonate [periplasm] + H2O [cytoplasm] → ADP [cytoplasm] + ethanesulfonate [cytoplasm] + H+ [cytoplasm] + phosphate [cytoplasm] | several | - | - | -
ethanol diffusion extracellular to periplasm | Ethanol [extracellular] ⇌ Ethanol [periplasm] | several | - | - | -
ethanol reversible transport via proton symport, periplasmatic | Ethanol [periplasm] + H+ [periplasm] ⇌ Ethanol [cytoplasm] + H+ [cytoplasm] | several | - | - | -
Fe2+ diffusion extracellular to periplasm | Fe2+ [extracellular] ⇌ Fe2+ [periplasm] | several | - | - | -
iron (II) transport via ABC system, periplasmatic | ATP [cytoplasm] + Fe2+ [periplasm] + H2O [cytoplasm] → ADP [cytoplasm] + Fe2+ [cytoplasm] + H+ [cytoplasm] + phosphate [cytoplasm] | several | - | - | -
Fe3+ diffusion extracellular to periplasm | Fe3+ [extracellular] ⇌ Fe3+ [periplasm] | several | - | - | -
iron (III) transport via ABC system, periplasmatic | ATP [cytoplasm] + Fe3+ [periplasm] + H2O [cytoplasm] → ADP [cytoplasm] + Fe3+ [cytoplasm] + H+ [cytoplasm] + phosphate [cytoplasm] | several | 3.6.3.30 | - | -
iron III transport, periplasmatic | Fe3+ [periplasm] → Fe3+ [cytoplasm] | several | - | - | -
Ferrichrome diffusion extracellular to periplasm | Ferrichrome [extracellular] ⇌ Ferrichrome [periplasm] | several | - | - | -
Ferrichrome transport via ABC module, periplasmatic | ATP [cytoplasm] + Ferrichrome [periplasm] + H2O [cytoplasm] → ADP [cytoplasm] + Ferrichrome [cytoplasm] + H+ [cytoplasm] + phosphate [cytoplasm] | several | 3.6.3.34 | - | -
Formate diffusion extracellular to periplasm | Formate [extracellular] ⇌ Formate [periplasm] | several | - | - | -
formate transport in via proton symport, periplasmatic | Formate [periplasm] + H+ [periplasm] ⇌ Formate [cytoplasm] + H+ [cytoplasm] | several | - | - | -
D-Fructose diffusion extracellular to periplasm | D-Fructose [extracellular] ⇌ D-Fructose [periplasm] | several | - | - | -
D-fructose transport via PEP:Pyr PTS, periplasmatic | D-Fructose [periplasm] + Phosphoenolpyruvate [cytoplasm] → D-Fructose 1-phosphate [cytoplasm] + Pyruvate [cytoplasm] | several | - | - | -
L-Fucose 1-phosphate diffusion extracellular to periplasm | L-Fucose 1-phosphate [extracellular] ⇌ L-Fucose 1-phosphate [periplasm] | several | - | - | -
Fucose 1-phosphate transport via phosphate antiport, periplasmatic | L-Fucose 1-phosphate [periplasm] + 2 phosphate [cytoplasm] ⇌ L-Fucose 1-phosphate [cytoplasm] + 2 phosphate [periplasm] | several | - | - | -
L-fucose diffusion extracellular to periplasm | L-fucose [extracellular] ⇌ L-fucose [periplasm] | several | - | - | -
L-fucose transport via proton symport (2 per proton), periplasmatic | 2 L-fucose [periplasm] + H+ [periplasm] ⇌ 2 L-fucose [cytoplasm] + H+ [cytoplasm] | several | - | - | -
Fumarate diffusion extracellular to periplasm | Fumarate [extracellular] ⇌ Fumarate [periplasm] | several | - | - | -
Fumarate transport via proton symport (2 H), periplasmatic | Fumarate [periplasm] + 2 H+ [periplasm] → Fumarate [cytoplasm] + 2 H+ [cytoplasm] | several | - | - | -
Fumarate transport via diffusion, periplasmatic | Fumarate [cytoplasm] ⇌ Fumarate [periplasm] | several | - | - | -
D-Glucose 6-phosphate diffusion extracellular to periplasm | D-Glucose 6-phosphate [extracellular] ⇌ D-Glucose 6-phosphate [periplasm] | several | - | - | -
Glucose-6-phosphate transport via phosphate antiport, periplasmatic | D-Glucose 6-phosphate [periplasm] + 2 phosphate [cytoplasm] → D-Glucose 6-phosphate [cytoplasm] + 2 phosphate [periplasm] | several | - | - | -
D-Galactonate diffusion extracellular to periplasm | D-Galactonate [extracellular] ⇌ D-Galactonate [periplasm] | several | - | - | -
D-galactonate transport via proton symport, reversible, periplasmatic | D-Galactonate [periplasm] + H+ [periplasm] ⇌ D-Galactonate [cytoplasm] + H+ [cytoplasm] | several | - | - | -
D-Galactarate diffusion extracellular to periplasm | D-Galactarate [extracellular] ⇌ D-Galactarate [periplasm] | several | - | - | -
galactarate transport in via proton symport, periplasmatic | D-Galactarate [periplasm] + H+ [periplasm] ⇌ D-Galactarate [cytoplasm] + H+ [cytoplasm] | several | - | - | -
galactitol diffusion extracellular to periplasm | galactitol [extracellular] ⇌ galactitol [periplasm] | several | - | - | -
Galactitol transport via PEP:Pyr PTS, periplasmatic | galactitol [periplasm] + Phosphoenolpyruvate [cytoplasm] → Galactitol 1-phosphate [cytoplasm] + Pyruvate [cytoplasm] | several | - | - | -
galacturonate transport in via proton symport, periplasmatic | D-Galacturonate [cytoplasm] + H+ [cytoplasm] ⇌ D-Galacturonate [periplasm] + H+ [periplasm] | several | - | - | -
D-Galacturonate diffusion extracellular to periplasm | D-Galacturonate [extracellular] ⇌ D-Galacturonate [periplasm] | several | - | - | -
D-Galactose diffusion extracellular to periplasm | D-Galactose [extracellular] ⇌ D-Galactose [periplasm] | several | - | - | -
D-galactose transport via ABC system, periplasmatic | ATP [cytoplasm] + D-Galactose [periplasm] + H2O [cytoplasm] → ADP [cytoplasm] + D-Galactose [cytoplasm] + H+ [cytoplasm] + phosphate [cytoplasm] | several | 3.6.3.17 | - | -
D-Galactose Transport via Proton Symport, periplasmatic | D-Galactose [periplasm] + 2 H+ [periplasm] ⇌ D-Galactose [cytoplasm] + 2 H+ [cytoplasm] | several | - | - | -
D-Glucosamine diffusion extracellular to periplasm | D-Glucosamine [extracellular] ⇌ D-Glucosamine [periplasm] | several | - | - | -
D-glucosamine transport via PEP:Pyr PTS, periplasmatic | D-Glucosamine [periplasm] + Phosphoenolpyruvate [cytoplasm] → D-Glucosamine 6-phosphate [cytoplasm] + Pyruvate [cytoplasm] | several | - | - | -
glycolaldehyde diffusion extracellular to periplasm | glycolaldehyde [extracellular] ⇌ glycolaldehyde [periplasm] | several | - | - | -
Glycoaldehydye reversible transport, periplasmatic | glycolaldehyde [periplasm] ⇌ glycolaldehyde [cytoplasm] | several | - | - | -
D-gluconate diffusion extracellular to periplasm | D-gluconate [extracellular] ⇌ D-gluconate [periplasm] | several | - | - | -
D-gluconate transport via proton symport, reversible, periplasmatic | D-gluconate [periplasm] + H+ [periplasm] ⇌ D-gluconate [cytoplasm] + H+ [cytoplasm] | several | - | - | -
D-glucarate(2-) diffusion extracellular to periplasm | D-glucarate(2-) [extracellular] ⇌ D-glucarate(2-) [periplasm] | several | - | - | -
glucarate transport in via proton symport, periplasmatic | D-glucarate(2-) [periplasm] + H+ [periplasm] ⇌ D-glucarate(2-) [cytoplasm] + H+ [cytoplasm] | several | - | - | -
D-glucuronate diffusion extracellular to periplasm | D-glucuronate [extracellular] ⇌ D-glucuronate [periplasm] | several | - | - | -
glucuronate transport in via proton symport, periplasmatic | D-glucuronate [periplasm] + H+ [periplasm] ⇌ D-glucuronate [cytoplasm] + H+ [cytoplasm] | several | - | - | -
D-glucose diffusion extracellular to periplasm | D-glucose [extracellular] ⇌ D-glucose [periplasm] | several | - | - | -
D-glucose transport via ABC system, periplasmatic | ATP [cytoplasm] + D-glucose [periplasm] + H2O [cytoplasm] → ADP [cytoplasm] + D-glucose [cytoplasm] + H+ [cytoplasm] + phosphate [cytoplasm] | several | 3.6.3.17 | - | -
D-glucose transport via PEP:Pyr PTS, periplasmatic | D-glucose [periplasm] + Phosphoenolpyruvate [cytoplasm] → D-Glucose 6-phosphate [cytoplasm] + Pyruvate [cytoplasm] | several | - | - | -
D-glucose transport in via proton symport, periplasmatic | D-glucose [periplasm] + H+ [periplasm] → D-glucose [cytoplasm] + H+ [cytoplasm] | several | - | - | -
L-glutamine diffusion extracellular to periplasm | L-glutamine [extracellular] ⇌ L-glutamine [periplasm] | several | - | - | -
L-glutamine transport via ABC system, periplasmatic | ATP [cytoplasm] + L-glutamine [periplasm] + H2O [cytoplasm] → ADP [cytoplasm] + L-glutamine [cytoplasm] + H+ [cytoplasm] + phosphate [cytoplasm] | several | 3.6.3.21 | - | -
L-glutamate diffusion extracellular to periplasm | L-glutamate [extracellular] ⇌ L-glutamate [periplasm] | several | - | - | -
L-glutamate transport via ABC system, periplasmatic | ATP [cytoplasm] + L-glutamate [periplasm] + H2O [cytoplasm] → ADP [cytoplasm] + L-glutamate [cytoplasm] + H+ [cytoplasm] + phosphate [cytoplasm] | several | 3.6.3.21 | - | -
L-glutamate transport via proton symport, reversible, periplasmatic | L-glutamate [periplasm] + H+ [periplasm] ⇌ L-glutamate [cytoplasm] + H+ [cytoplasm] | several | - | - | -
Major Facilitator (Mfs) Tcdb:2.A.18.6.3, periplasmatic | L-glutamate [periplasm] + Sodium [periplasm] → L-glutamate [cytoplasm] + Sodium [cytoplasm] | several | - | - | -
Glycyl-L-asparagine diffusion extracellular to periplasm | Glycyl-L-asparagine [extracellular] ⇌ Glycyl-L-asparagine [periplasm] | several | - | - | -
Glycyl-L-asparagine transport via ABC system, periplasmatic | ATP [cytoplasm] + Glycyl-L-asparagine [periplasm] + H2O [cytoplasm] → ADP [cytoplasm] + Glycyl-L-asparagine [cytoplasm] + H+ [cytoplasm] + phosphate [cytoplasm] | several | - | - | -
Glycyl-L-aspartate diffusion extracellular to periplasm | Glycyl-L-aspartate [extracellular] ⇌ Glycyl-L-aspartate [periplasm] | several | - | - | -
Glycyl-L-aspartate transport via ABC system, periplasmatic | ATP [cytoplasm] + Glycyl-L-aspartate [periplasm] + H2O [cytoplasm] → ADP [cytoplasm] + Glycyl-L-aspartate [cytoplasm] + H+ [cytoplasm] + phosphate [cytoplasm] | several | - | - | -
glycine betaine diffusion extracellular to periplasm | glycine betaine [extracellular] ⇌ glycine betaine [periplasm] | several | - | - | -
Glycine betaine transport via ABC system, periplasmatic | ATP [cytoplasm] + glycine betaine [periplasm] + H2O [cytoplasm] → ADP [cytoplasm] + glycine betaine [cytoplasm] + H+ [cytoplasm] + phosphate [cytoplasm] | several | - | - | -
Glycerol 3-phosphate diffusion extracellular to periplasm | Glycerol 3-phosphate [extracellular] ⇌ Glycerol 3-phosphate [periplasm] | several | - | - | -
sn-Glycerol 3-phosphate transport via ABC system, periplasmatic | ATP [cytoplasm] + Glycerol 3-phosphate [periplasm] + H2O [cytoplasm] → ADP [cytoplasm] + Glycerol 3-phosphate [cytoplasm] + H+ [cytoplasm] + phosphate [cytoplasm] | several | 3.6.3.20 | - | -
glycerol-3-phosphate transport in via proton symport irreversible, periplasmatic | Glycerol 3-phosphate [periplasm] + H+ [periplasm] → Glycerol 3-phosphate [cytoplasm] + H+ [cytoplasm] | several | - | - | -
Gly-Cys diffusion extracellular to periplasm | Gly-Cys [extracellular] ⇌ Gly-Cys [periplasm] | several | - | - | -
Gly-Cys ABC transporter, periplasmatic | ATP [cytoplasm] + Gly-Cys [periplasm] + H2O [cytoplasm] → ADP [cytoplasm] + Gly-Cys [cytoplasm] + H+ [cytoplasm] + phosphate [cytoplasm] | several | - | - | -
Glycerol diffusion extracellular to periplasm | Glycerol [extracellular] ⇌ Glycerol [periplasm] | several | - | - | -
Glycerol Transport via Channel, periplasmatic | Glycerol [cytoplasm] ⇌ Glycerol [periplasm] | several | - | - | -
Glycyl-L-glutamine diffusion extracellular to periplasm | Glycyl-L-glutamine [extracellular] ⇌ Glycyl-L-glutamine [periplasm] | several | - | - | -
Glycyl-L-glutamine transport via ABC system, periplasmatic | ATP [cytoplasm] + Glycyl-L-glutamine [periplasm] + H2O [cytoplasm] → ADP [cytoplasm] + Glycyl-L-glutamine [cytoplasm] + H+ [cytoplasm] + phosphate [cytoplasm] | several | - | - | -
Glycyl-L-glutamate diffusion extracellular to periplasm | Glycyl-L-glutamate [extracellular] ⇌ Glycyl-L-glutamate [periplasm] | several | - | - | -
Glycyl-L-glutamate transport via ABC system, periplasmatic | ATP [cytoplasm] + Glycyl-L-glutamate [periplasm] + H2O [cytoplasm] → ADP [cytoplasm] + Glycyl-L-glutamate [cytoplasm] + H+ [cytoplasm] + phosphate [cytoplasm] | several | - | - | -
Glycylleucine diffusion extracellular to periplasm | Glycylleucine [extracellular] ⇌ Glycylleucine [periplasm] | several | - | - | -
Transport of Glycylleucine by the Apical Pept1 Amino Acid Transporters, periplasmatic | Glycylleucine [periplasm] + H+ [periplasm] → Glycylleucine [cytoplasm] + H+ [cytoplasm] | several | - | - | -
Glycyl-L-methionine diffusion extracellular to periplasm | Glycyl-L-methionine [extracellular] ⇌ Glycyl-L-methionine [periplasm] | several | - | - | -
Glycyl-L-methionine transport via ABC system, periplasmatic | ATP [cytoplasm] + Glycyl-L-methionine [periplasm] + H2O [cytoplasm] → ADP [cytoplasm] + Glycyl-L-methionine [cytoplasm] + H+ [cytoplasm] + phosphate [cytoplasm] | several | - | - | -

Subsystem: Transport, periplasmatic